One subsystem of AGORA2 Rhodococcus equi ATCC 33707, a genome-scale metabolic model of Rhodococcus equi ATCC 33707, version 2.01: 3 reactions and 4 genes.

1. 12-alpha hydroxysteroid dehydrogenase, NAD+ dependent, cholate specific
   Cholate [extracellular space] + NAD+ [cytosol] <-> 12-Dehydrocholate [extracellular space] + H+ [cytosol] + NADH [cytosol]
   Genes: 525370.3.peg.2079 or 525370.3.peg.455 or 525370.3.peg.519

2. 3-alpha hydroxysteroid dehydrogenase, NAD+ dependent, cholate specific
   Cholate [extracellular space] + NAD+ [cytosol] <-> 3-Dehydrocholate [extracellular space] + H+ [cytosol] + NADH [cytosol]
   Genes: 525370.3.peg.4536

3. 3-alpha hydroxysteroid dehydrogenase, NAD+ dependent, chenodeoxycholate specific
   chenodeoxycholate [extracellular space] + NAD+ [cytosol] <-> 3-Dehydrochenodeoxycholate [extracellular space] + H+ [cytosol] + NADH [cytosol]
   Genes: 525370.3.peg.4536

Subsystem: Bile acid metabolism